Galactose metabolism in Clostridium sp. CAG:452
Subsystem of 1262810.0 (lanl/friendlyNets), a genome-scale metabolic model of Clostridium sp. CAG:452. It holds 4 reactions and 3 genes.
The model file names no subsystems; reactions are grouped by the subsystem or pathway that their identifiers have in BiGG, VMH, KEGG or MetaCyc, so a group may be only a fragment of its pathway.

1. ATP:D-tagatose-6-phosphate 1-phosphotransferase (rxn02314_c0), EC 2.7.1.11, 2.7.1.144, 2.7.1.56
   D-Tagatose 6-phosphate + ATP => D-Tagatose 1,6-biphosphate + ADP + H+  (cytosol)
   Genes: CDD26667.1

2. UDPglucose 4-epimerase (rxn00214_c0), EC 5.1.3.2
   UDP-glucose <=> UDP-galactose  (cytosol)
   Genes: CDD26652.1

3. ATP:D-galactose 1-phosphotransferase (rxn00808_c0), EC 2.7.1.6
   Galactose + ATP => D-Galactose 1-phosphate + ADP + H+  (cytosol)
   Genes: CDD26708.1

4. sucrose glucohydrolase (rxn00575_c0), EC 3.2.1.10, 3.2.1.20, 3.2.1.48
   H2O + Sucrose => D-Glucose + D-Fructose  (cytosol)

Genes: CDD26667.1, CDD26652.1, CDD26708.1